Butanoate metabolism in Lachnospiraceae bacterium KH1P17
Subsystem of EMBL GEMs Lachnospiraceae bacterium KH1P17, a genome-scale metabolic model of Lachnospiraceae bacterium KH1P17. It holds 4 reactions and 5 genes.
The model file names no subsystems; reactions are grouped by the subsystem or pathway that their identifiers have in BiGG, VMH, KEGG or MetaCyc, so a group may be only a fragment of its pathway.

1. R R  butanediol dehydrogenase, EC 1.1.1.4
   Nicotinamide adenine dinucleotide + R R 2 3 Butanediol <-> H+ + Nicotinamide adenine dinucleotide - reduced + R Acetoin  (cytosol)
   Genes: WP_079482568.1

2. Butyrate kinase, EC 2.7.2.7
   ATP + Butyrate (n-C4:0) -> ADP + Butanoyl phosphate  (cytosol)
   Genes: WP_079484692.1 or WP_079484984.1

3. Phosphate butyryltransferase, EC 2.3.1.19
   Butanoyl-CoA + Phosphate <-> Coenzyme A + Butanoyl phosphate  (cytosol)
   Genes: WP_079484983.1 or WP_079486256.1

4. HCO3 equilibration reaction, EC 4.2.1.1
   CO2 + H2O <-> H+ + Bicarbonate  (cytosol)
   Genes: none (spontaneous)